Pathway: Nucleotide metabolism - Cronobacter universalis
KEGG pathway cui01232
Organism: Cronobacter universalis (Prokaryotes > Bacteria > Enterobacteria > Cronobacter)
Projected from a reference pathway through KEGG orthologs, so not all of it need apply to this organism.
Only part of this genome's gene assignments is listed here.
Class: Pathway map

[Deoxyribonucleotide biosynthesis, ADP/GDP/CDP/UDP => dATP/dGTP/dCTP/dUTP (module M00053, complete in this genome)]
Step 1: ADP => dADP. dADP + Thioredoxin disulfide + H2O <=> Thioredoxin + ADP (R02017, EC 1.17.4.1). Catalysed by ribonucleoside-diphosphate reductase alpha chain: AFK65_13540, AFK65_15195; ribonucleoside-diphosphate reductase beta chain: AFK65_13545, AFK65_15200.
Step 2: dADP <=> dATP. ATP + dADP <=> ADP + dATP (R01137, EC 2.7.4.6). Catalysed by nucleoside-diphosphate kinase: AFK65_14625.
Step 3: New starting compound: GDP => dGDP. dGDP + Thioredoxin disulfide + H2O <=> GDP + Thioredoxin (R02019, EC 1.17.4.1). Catalysed by ribonucleoside-diphosphate reductase alpha chain: AFK65_13540, AFK65_15195; ribonucleoside-diphosphate reductase beta chain: AFK65_13545, AFK65_15200.
Step 4: dGDP <=> dGTP. ATP + dGDP <=> ADP + dGTP (R01857, EC 2.7.4.6). Catalysed by nucleoside-diphosphate kinase: AFK65_14625.
Step 5: New starting compound: CDP => dCDP. dCDP + Thioredoxin disulfide + H2O <=> Thioredoxin + CDP (R02024, EC 1.17.4.1). Catalysed by ribonucleoside-diphosphate reductase alpha chain: AFK65_13540, AFK65_15195; ribonucleoside-diphosphate reductase beta chain: AFK65_13545, AFK65_15200.
Step 6: dCDP <=> dCTP. ATP + dCDP <=> ADP + dCTP (R02326, EC 2.7.4.6). Catalysed by nucleoside-diphosphate kinase: AFK65_14625.
Step 7: New starting compound: UDP <=> dUDP. dUDP + Thioredoxin disulfide + H2O <=> Thioredoxin + UDP (R02018, EC 1.17.4.1). Catalysed by ribonucleoside-diphosphate reductase alpha chain: AFK65_13540, AFK65_15195; ribonucleoside-diphosphate reductase beta chain: AFK65_13545, AFK65_15200.
Step 8: dUDP <=> dUTP. ATP + dUDP <=> ADP + dUTP (R02331, EC 2.7.4.6). Catalysed by nucleoside-diphosphate kinase: AFK65_14625.

[Pyrimidine deoxyribonucleotide biosynthesis, UDP => dTTP (module M00938, complete in this genome)]
Step 1: UDP <=> dUDP. Reaction R02018 (AFK65_13540, AFK65_15195, AFK65_13545, AFK65_15200), as in step 7 of module M00053.
Step 2: dUDP <=> dUTP. Reaction R02331 (AFK65_14625), as in step 8 of module M00053.
Step 3: dUTP => dUMP. dUTP + H2O <=> dUMP + Diphosphate (R02100, EC 3.6.1.23). Catalysed by dUTP diphosphatase: AFK65_19430.
Step 4: dUMP => dTMP. dUMP + 5,10-Methylenetetrahydrofolate <=> Dihydrofolate + dTMP (R02101, EC 2.1.1.45). Catalysed by thymidylate synthase: AFK65_15695.
Step 5: dTMP => dTDP. ATP + dTMP <=> ADP + dTDP (R02094, EC 2.7.4.9). Catalysed by dTMP kinase: AFK65_07750.
Step 6: dTDP <=> dTTP. ATP + dTDP <=> ADP + dTTP (R02093, EC 2.7.4.6). Catalysed by nucleoside-diphosphate kinase: AFK65_14625.

[Guanine ribonucleotide biosynthesis, IMP => GDP,GTP (module M00050, complete in this genome)]
Step 1: IMP => Xanthosine 5'-phosphate. IMP + NAD+ + H2O <=> Xanthosine 5'-phosphate + NADH + H+ (R01130, EC 1.1.1.205). Catalysed by IMP dehydrogenase: AFK65_14565.
Step 2: Xanthosine 5'-phosphate => GMP. ATP + Xanthosine 5'-phosphate + Ammonia <=> AMP + Diphosphate + GMP (R01230, EC 6.3.5.2). Catalysed by GMP synthase (glutamine-hydrolysing): guaA (AFK65_14560). Alternatively: ATP + Xanthosine 5'-phosphate + L-Glutamine + H2O <=> AMP + Diphosphate + GMP + L-Glutamate (R01231, EC 6.3.5.2). Catalysed by GMP synthase (glutamine-hydrolysing): guaA.
Step 3: GMP <=> GDP. ATP + GMP <=> ADP + GDP (R00332, EC 2.7.4.8). Catalysed by guanylate kinase: gmk (AFK65_19465).
Step 4: GDP <=> GTP. ATP + GDP <=> ADP + GTP (R00330, EC 2.7.4.6). Catalysed by nucleoside-diphosphate kinase: AFK65_14625.

[Pyrimidine ribonucleotide biosynthesis, UMP => UDP/UTP,CDP/CTP (module M00052, complete in this genome)]
Step 1: UMP <=> UDP. ATP + UMP <=> ADP + UDP (R00158, EC 2.7.4.22). Catalysed by uridylate kinase: AFK65_03945.
Step 2: UDP <=> UTP. ATP + UDP <=> ADP + UTP (R00156, EC 2.7.4.6). Catalysed by nucleoside-diphosphate kinase: AFK65_14625.
Step 3: UTP => CTP. ATP + UTP + Ammonia <=> ADP + Orthophosphate + CTP (R00571, EC 6.3.4.2). Catalysed by CTP synthase: pyrG (AFK65_15530). Alternatively: ATP + UTP + L-Glutamine + H2O <=> ADP + Orthophosphate + CTP + L-Glutamate (R00573, EC 6.3.4.2). Catalysed by CTP synthase: pyrG.
Step 4: CTP <=> CDP. ATP + CDP <=> ADP + CTP (R00570, EC 2.7.4.6). Catalysed by nucleoside-diphosphate kinase: AFK65_14625.

[Adenine ribonucleotide degradation, AMP => Urate (module M00958, complete in this genome)]
Step 1: AMP => IMP. Reaction R00181.
Step 2: IMP => Inosine. IMP + H2O <=> Inosine + Orthophosphate (R01126, EC 3.1.3.5, 3.1.3.-). Catalysed by 5'-nucleotidase: AFK65_05915; 5'/3'-nucleotidase: surE (AFK65_15415); 5'-nucleotidase / UDP-sugar diphosphatase: ushA (AFK65_05320); GMP/IMP 5'-nucleotidase: AFK65_18305.
Step 3: From the substrate of step 1: AMP => Adenosine. AMP + H2O <=> Adenosine + Orthophosphate (R00183, EC 3.1.3.5). Catalysed by 5'-nucleotidase: AFK65_05915; 5'/3'-nucleotidase: surE; 5'-nucleotidase / UDP-sugar diphosphatase: ushA.
Step 4: Adenosine => Inosine. Adenosine + H2O <=> Inosine + Ammonia (R01560, EC 3.5.4.4). Catalysed by adenosine deaminase: AFK65_09090; purine-nucleoside/S-methyl-5'-thioadenosine phosphorylase / adenosine deaminase: AFK65_14990.
Step 5: Inosine <=> Hypoxanthine. Inosine + Orthophosphate <=> Hypoxanthine + alpha-D-Ribose 1-phosphate (R01863, EC 2.4.2.1). Catalysed by purine-nucleoside phosphorylase: deoD (AFK65_03080); purine-nucleoside/S-methyl-5'-thioadenosine phosphorylase / adenosine deaminase: AFK65_14990; purine/pyrimidine-nucleoside phosphorylase: AFK65_04805.
Step 6: Hypoxanthine => Xanthine. Hypoxanthine + NAD+ + H2O <=> Xanthine + NADH + H+ (R01768, EC 1.17.1.4). Catalysed by xanthine dehydrogenase YagR molybdenum-binding subunit: AFK65_19145; xanthine dehydrogenase YagS FAD-binding subunit: AFK65_19150; xanthine dehydrogenase YagT iron-sulfur-binding subunit: AFK65_19155.
Step 7: Xanthine => Urate. Xanthine + NAD+ + H2O <=> Urate + NADH + H+ (R02103, EC 1.17.1.4). Catalysed by xanthine dehydrogenase YagR molybdenum-binding subunit: AFK65_19145; xanthine dehydrogenase YagS FAD-binding subunit: AFK65_19150; xanthine dehydrogenase YagT iron-sulfur-binding subunit: AFK65_19155.

[Adenine ribonucleotide biosynthesis, IMP => ADP,ATP (module M00049, complete in this genome)]
Step 1: IMP => N6-(1,2-Dicarboxyethyl)-AMP. GTP + IMP + L-Aspartate <=> GDP + Orthophosphate + N6-(1,2-Dicarboxyethyl)-AMP (R01135, EC 6.3.4.4). Catalysed by adenylosuccinate synthase: AFK65_17195.
Step 2: N6-(1,2-Dicarboxyethyl)-AMP => AMP. N6-(1,2-Dicarboxyethyl)-AMP <=> Fumarate + AMP (R01083, EC 4.3.2.2). Catalysed by adenylosuccinate lyase: AFK65_07900.
Step 3: AMP <=> ADP. ATP + AMP <=> 2 ADP (R00127, EC 2.7.4.3). Catalysed by adenylate kinase: adk (AFK65_05285).
Step 4: ADP <=> ATP. ATP + NDP <=> ADP + Nucleoside triphosphate (R00331, EC 2.7.4.6). Catalysed by nucleoside-diphosphate kinase: AFK65_14625.

[Guanine ribonucleotide degradation, GMP => Urate (module M00959, partly present)]
Step 1: GMP => Guanosine. GMP + H2O <=> Guanosine + Orthophosphate (R01227, EC 3.1.3.5, 3.1.3.-). Catalysed by 5'-nucleotidase: AFK65_05915; 5'/3'-nucleotidase: surE; 5'-nucleotidase / UDP-sugar diphosphatase: ushA; GMP/IMP 5'-nucleotidase: AFK65_18305.
Step 2: Guanosine <=> Guanine. Guanosine + Orthophosphate <=> Guanine + alpha-D-Ribose 1-phosphate (R02147, EC 2.4.2.1). Catalysed by purine-nucleoside phosphorylase: deoD; purine-nucleoside/S-methyl-5'-thioadenosine phosphorylase / adenosine deaminase: AFK65_14990; purine/pyrimidine-nucleoside phosphorylase: AFK65_04805.
Step 3: Guanine => Xanthine. Reaction R01676.
Step 4: Xanthine => Urate. Reaction R02103 (AFK65_19145, AFK65_19150, AFK65_19155), as in step 7 of module M00958.

[Further reactions]
  AMP => Adenine. AMP + H2O <=> Adenine + D-Ribose 5-phosphate (R00182, EC 3.2.2.4). Catalysed by AMP nucleosidase: AFK65_12670; pyrimidine/purine-5'-nucleotide nucleosidase: AFK65_15580.
  Adenine <=> AMP. AMP + Diphosphate <=> Adenine + 5-Phospho-alpha-D-ribose 1-diphosphate (R00190, EC 2.4.2.7). Catalysed by adenine phosphoribosyltransferase: AFK65_05260.
  Hypoxanthine => IMP. IMP + Diphosphate <=> Hypoxanthine + 5-Phospho-alpha-D-ribose 1-diphosphate (R01132, EC 2.4.2.8). Catalysed by hypoxanthine phosphoribosyltransferase: AFK65_03775.
  GMP => IMP. IMP + Ammonia + NADP+ <=> GMP + NADPH + H+ (R01134, EC 1.7.1.7). Catalysed by GMP reductase: AFK65_03655.
  dGTP => Deoxyguanosine. dGTP + H2O <=> Deoxyguanosine + Triphosphate (R01856, EC 3.1.5.1). Catalysed by dGTPase: dgt (AFK65_03905).
  dGMP => Deoxyguanosine. dGMP + H2O <=> Deoxyguanosine + Orthophosphate (R01968, EC 3.1.3.5, 3.1.3.89). Catalysed by 5'-nucleotidase: AFK65_05915; 5'/3'-nucleotidase: surE; 5'-deoxynucleotidase: AFK65_13720; 5'-nucleotidase / UDP-sugar diphosphatase: ushA.
  Deoxyguanosine <=> Guanine. Deoxyguanosine + Orthophosphate <=> Guanine + 2-Deoxy-D-ribose 1-phosphate (R01969, EC 2.4.2.1). Catalysed by purine-nucleoside phosphorylase: deoD.
  Guanine => GMP. GMP + Diphosphate <=> Guanine + 5-Phospho-alpha-D-ribose 1-diphosphate (R01229, EC 2.4.2.22, 2.4.2.8). Catalysed by hypoxanthine phosphoribosyltransferase: AFK65_03775; xanthine phosphoribosyltransferase: AFK65_04235.
  dGMP <=> dGDP. ATP + dGMP <=> ADP + dGDP (R02090, EC 2.7.4.8). Catalysed by guanylate kinase: gmk.
  CMP => Cytosine. CMP + H2O <=> Cytosine + D-Ribose 5-phosphate (R00510, EC 3.2.2.10). Catalysed by pyrimidine/purine-5'-nucleotide nucleosidase: AFK65_15580.
  Cytosine => Uracil. Cytosine + H2O <=> Uracil + Ammonia (R00974, EC 3.5.4.1). Catalysed by cytosine/creatinine deaminase: AFK65_02910.
  Uracil => UMP. UMP + Diphosphate <=> Uracil + 5-Phospho-alpha-D-ribose 1-diphosphate (R00966, EC 2.4.2.9). Catalysed by uracil phosphoribosyltransferase: upp (AFK65_14515).
  UMP => Uridine. UMP + H2O <=> Uridine + Orthophosphate (R00963, EC 3.1.3.5, 3.1.3.-). Catalysed by 5'-nucleotidase: AFK65_05915; 5'/3'-nucleotidase: surE; pyrimidine 5'-nucleotidase: AFK65_03035; 5'-nucleotidase / UDP-sugar diphosphatase: ushA.
  Uridine => UMP. ATP + Uridine <=> ADP + UMP (R00964, EC 2.7.1.48). Catalysed by uridine kinase: AFK65_12985.
  UMP => Uracil. UMP + H2O <=> Uracil + D-Ribose 5-phosphate (R12955, EC 3.2.2.10). Catalysed by pyrimidine/purine-5'-nucleotide nucleosidase: AFK65_15580.
  Uridine => UMP. GTP + Uridine <=> GDP + UMP (R00968, EC 2.7.1.48). Catalysed by uridine kinase: AFK65_12985.
  Uridine => Uracil. Uridine + H2O <=> Uracil + D-Ribose (R01080, EC 3.2.2.3, 3.2.2.8). Catalysed by non-specific riboncleoside hydrolase: AFK65_03345.
  Uridine <=> Uracil. Uridine + Orthophosphate <=> Uracil + alpha-D-Ribose 1-phosphate (R01876, EC 2.4.2.2, 2.4.2.3). Catalysed by uridine phosphorylase: AFK65_01400; purine/pyrimidine-nucleoside phosphorylase: AFK65_04805.
  CMP => Cytidine. CMP + H2O <=> Cytidine + Orthophosphate (R00511, EC 3.1.3.5, 3.1.3.-). Catalysed by 5'-nucleotidase: AFK65_05915; 5'/3'-nucleotidase: surE; pyrimidine 5'-nucleotidase: AFK65_03035; 5'-nucleotidase / UDP-sugar diphosphatase: ushA.
  Cytidine => CMP. ATP + Cytidine <=> ADP + CMP (R00513, EC 2.7.1.48). Catalysed by uridine kinase: AFK65_12985.
  CMP <=> CDP. ATP + CMP <=> ADP + CDP (R00512, EC 2.7.4.25). Catalysed by CMP/dCMP kinase: cmk (AFK65_06995).
  Cytidine => CMP. GTP + Cytidine <=> GDP + CMP (R00517, EC 2.7.1.48). Catalysed by uridine kinase: AFK65_12985.
  Cytidine => Uridine. Cytidine + H2O <=> Uridine + Ammonia (R01878, EC 3.5.4.5). Catalysed by cytidine deaminase: AFK65_13235.
  Cytidine => Cytosine. Cytidine + H2O <=> Cytosine + D-Ribose (R02137, EC 3.2.2.8). Catalysed by non-specific riboncleoside hydrolase: AFK65_03345.
  Cytidine <=> Cytosine. Cytidine + Orthophosphate <=> Cytosine + alpha-D-Ribose 1-phosphate (R02296, EC 2.4.2.2). Catalysed by purine/pyrimidine-nucleoside phosphorylase: AFK65_04805.
  dCTP => dCMP. dCTP + H2O <=> dCMP + Diphosphate (R01668, EC 3.6.1.65). Catalysed by (d)CTP diphosphatase: AFK65_08240.
  dUMP => dUDP. ATP + dUMP <=> ADP + dUDP (R02098, EC 2.7.4.9). Catalysed by dTMP kinase: AFK65_07750.
  dUMP => Deoxyuridine. dUMP + H2O <=> Deoxyuridine + Orthophosphate (R02102, EC 3.1.3.5, 3.1.3.89, 3.1.3.-). Catalysed by 5'-nucleotidase: AFK65_05915; 5'/3'-nucleotidase: surE; 5'-deoxynucleotidase: AFK65_13720; pyrimidine 5'-nucleotidase: AFK65_03035; 5'-nucleotidase / UDP-sugar diphosphatase: ushA.
  Deoxyuridine => dUMP. ATP + Deoxyuridine <=> ADP + dUMP (R02099, EC 2.7.1.21). Catalysed by thymidine kinase: AFK65_11235.
  dCMP => Deoxycytidine. dCMP + H2O <=> Deoxycytidine + Orthophosphate (R01664, EC 3.1.3.5, 3.1.3.89, 3.1.3.-). Catalysed by 5'-nucleotidase: AFK65_05915; 5'/3'-nucleotidase: surE; 5'-deoxynucleotidase: AFK65_13720; pyrimidine 5'-nucleotidase: AFK65_03035; 5'-nucleotidase / UDP-sugar diphosphatase: ushA.
  dCMP <=> dCDP. ATP + dCMP <=> ADP + dCDP (R01665, EC 2.7.4.25). Catalysed by CMP/dCMP kinase: cmk.
  Deoxycytidine => Deoxyuridine. Deoxycytidine + H2O <=> Deoxyuridine + Ammonia (R02485, EC 3.5.4.5). Catalysed by cytidine deaminase: AFK65_13235.
  dCTP => dUTP. dCTP + H2O <=> dUTP + Ammonia (R02325, EC 3.5.4.13). Catalysed by dCTP deaminase: AFK65_12980.
  dTMP => Thymidine. dTMP + H2O <=> Thymidine + Orthophosphate (R01569, EC 3.1.3.5, 3.1.3.89, 3.1.3.-). Catalysed by 5'-nucleotidase: AFK65_05915; 5'/3'-nucleotidase: surE; 5'-deoxynucleotidase: AFK65_13720; pyrimidine 5'-nucleotidase: AFK65_03035; 5'-nucleotidase / UDP-sugar diphosphatase: ushA.
  Thymidine => dTMP. ATP + Thymidine <=> ADP + dTMP (R01567, EC 2.7.1.21). Catalysed by thymidine kinase: AFK65_11235.
  dTMP => Thymine. dTMP + H2O <=> Thymine + 2-Deoxy-D-ribose 1-phosphate (R12956, EC 3.2.2.10). Catalysed by pyrimidine/purine-5'-nucleotide nucleosidase: AFK65_15580.
  Thymidine <=> Thymine. Thymidine + Orthophosphate <=> Thymine + 2-Deoxy-D-ribose 1-phosphate (R01570, EC 2.4.2.2, 2.4.2.4). Catalysed by thymidine phosphorylase: AFK65_03070; purine/pyrimidine-nucleoside phosphorylase: AFK65_04805.
  dTTP => dTMP. dTTP + H2O <=> dTMP + Diphosphate (R11323, EC 3.6.1.9, 3.6.1.-). Catalysed by nucleoside triphosphate diphosphatase: mazG (AFK65_15535); nucleoside triphosphate pyrophosphatase: AFK65_01855.
  Inosine <=> IMP. ATP + Inosine <=> ADP + IMP (R01131, EC 2.7.1.73). Catalysed by inosine kinase: AFK65_05310.
  Adenosine <=> Adenine. Adenosine + Orthophosphate <=> Adenine + alpha-D-Ribose 1-phosphate (R01561, EC 2.4.2.1). Catalysed by purine-nucleoside phosphorylase: deoD; purine-nucleoside/S-methyl-5'-thioadenosine phosphorylase / adenosine deaminase: AFK65_14990; purine/pyrimidine-nucleoside phosphorylase: AFK65_04805.
  Xanthine => Xanthosine 5'-phosphate. Xanthosine 5'-phosphate + Diphosphate <=> Xanthine + 5-Phospho-alpha-D-ribose 1-diphosphate (R02142, EC 2.4.2.22, 2.4.2.8). Catalysed by hypoxanthine phosphoribosyltransferase: AFK65_03775; xanthine phosphoribosyltransferase: AFK65_04235.
  Xanthosine 5'-phosphate => Xanthosine. Xanthosine 5'-phosphate + H2O <=> Xanthosine + Orthophosphate (R02719, EC 3.1.3.5). Catalysed by 5'-nucleotidase: AFK65_05915; 5'/3'-nucleotidase: surE; 5'-nucleotidase / UDP-sugar diphosphatase: ushA.
  Xanthosine <=> Xanthine. Xanthosine + Orthophosphate <=> Xanthine + alpha-D-Ribose 1-phosphate (R02297, EC 2.4.2.1). Catalysed by purine-nucleoside phosphorylase: deoD; purine/pyrimidine-nucleoside phosphorylase: AFK65_04805.
  ATP => AMP. ATP + H2O <=> AMP + Diphosphate (R00087, EC 3.6.1.9). Catalysed by nucleoside triphosphate diphosphatase: mazG.
  ATP => dATP. ATP + Formate <=> dATP + CO2 + H2O (R11634, EC 1.1.98.6). Catalysed by ribonucleoside-triphosphate reductase (formate): AFK65_16850.
  GTP => GMP. GTP + H2O <=> GMP + Diphosphate (R00426, EC 3.6.1.9). Catalysed by nucleoside triphosphate diphosphatase: mazG.
  GTP => dGTP. GTP + Formate <=> dGTP + CO2 + H2O (R11633, EC 1.1.98.6). Catalysed by ribonucleoside-triphosphate reductase (formate): AFK65_16850.
  UTP => UMP. UTP + H2O <=> UMP + Diphosphate (R00662, EC 3.6.1.9, 3.6.1.-). Catalysed by nucleoside triphosphate diphosphatase: mazG; nucleoside triphosphate pyrophosphatase: AFK65_01855; UTP pyrophosphatase: AFK65_02460.
  UTP => dUTP. UTP + Formate <=> dUTP + CO2 + H2O (R11635, EC 1.1.98.6). Catalysed by ribonucleoside-triphosphate reductase (formate): AFK65_16850.
  CTP => CMP. CTP + H2O <=> CMP + Diphosphate (R00515, EC 3.6.1.65, 3.6.1.9, 3.6.1.-). Catalysed by nucleoside triphosphate diphosphatase: mazG; nucleoside triphosphate pyrophosphatase: AFK65_01855; (d)CTP diphosphatase: AFK65_08240.
  CTP => dCTP. CTP + Formate <=> dCTP + CO2 + H2O (R11636, EC 1.1.98.6). Catalysed by ribonucleoside-triphosphate reductase (formate): AFK65_16850.
  Guanosine <=> GMP. ATP + Guanosine <=> ADP + GMP (R01228, EC 2.7.1.73). Catalysed by inosine kinase: AFK65_05310.
  XTP => Xanthosine 5'-phosphate. XTP + H2O <=> Xanthosine 5'-phosphate + Diphosphate (R02720, EC 3.6.1.66). Catalysed by XTP/dITP diphosphohydrolase: AFK65_16155.
  dIDP <=> dITP. ATP + dIDP <=> ADP + dITP (R03530, EC 2.7.4.6). Catalysed by nucleoside-diphosphate kinase: AFK65_14625.
  dITP => 2'-Deoxyinosine 5'-phosphate. dITP + H2O <=> 2'-Deoxyinosine 5'-phosphate + Diphosphate (R03531, EC 3.6.1.66). Catalysed by XTP/dITP diphosphohydrolase: AFK65_16155.
  2'-Deoxyinosine 5'-phosphate => Deoxyinosine. 2'-Deoxyinosine 5'-phosphate + H2O <=> Deoxyinosine + Orthophosphate (R12958, EC 3.1.3.5, 3.1.3.89). Catalysed by 5'-nucleotidase: AFK65_05915; 5'/3'-nucleotidase: surE; 5'-deoxynucleotidase: AFK65_13720; 5'-nucleotidase / UDP-sugar diphosphatase: ushA.
  Deoxyinosine <=> Hypoxanthine. Deoxyinosine + Orthophosphate <=> Hypoxanthine + 2-Deoxy-D-ribose 1-phosphate (R02748, EC 2.4.2.1). Catalysed by purine-nucleoside phosphorylase: deoD.
  XTP => XDP. XTP + H2O <=> XDP + Orthophosphate (R12589, EC 3.6.1.73). Catalysed by inosine/xanthosine triphosphatase: yjjX (AFK65_03180).
  ITP => IDP. ITP + H2O <=> IDP + Orthophosphate (R00719, EC 3.6.1.73). Catalysed by inosine/xanthosine triphosphatase: yjjX.
  IDP <=> ITP. ATP + IDP <=> ADP + ITP (R00722, EC 2.7.4.6). Catalysed by nucleoside-diphosphate kinase: AFK65_14625.
  dAMP <=> dADP. ATP + dAMP <=> ADP + dADP (R01547, EC 2.7.4.3). Catalysed by adenylate kinase: adk.
  dAMP => Deoxyadenosine. dAMP + H2O <=> Deoxyadenosine + Orthophosphate (R02088, EC 3.1.3.5, 3.1.3.89). Catalysed by 5'-nucleotidase: AFK65_05915; 5'/3'-nucleotidase: surE; 5'-deoxynucleotidase: AFK65_13720; 5'-nucleotidase / UDP-sugar diphosphatase: ushA.
  Deoxyadenosine => Deoxyinosine. Deoxyadenosine + H2O <=> Deoxyinosine + Ammonia (R02556, EC 3.5.4.4). Catalysed by adenosine deaminase: AFK65_09090.
  Deoxyadenosine <=> Adenine. Deoxyadenosine + Orthophosphate <=> Adenine + 2-Deoxy-D-ribose 1-phosphate (R02557, EC 2.4.2.1). Catalysed by purine-nucleoside phosphorylase: deoD.

[Modules complete in this genome]
  Adenine ribonucleotide biosynthesis, IMP => ADP,ATP (M00049)
  Guanine ribonucleotide biosynthesis, IMP => GDP,GTP (M00050)
  Pyrimidine ribonucleotide biosynthesis, UMP => UDP/UTP,CDP/CTP (M00052)
  Deoxyribonucleotide biosynthesis, ADP/GDP/CDP/UDP => dATP/dGTP/dCTP/dUTP (M00053)
  Pyrimidine deoxyribonucleotide biosynthesis, UDP => dTTP (M00938)
  Adenine ribonucleotide degradation, AMP => Urate (M00958)
